Biopterin metabolism in Homo sapiens
Subsystem of blankName (saracardoso/Metabolic_Models), a genome-scale metabolic model of Homo sapiens. It holds 27 reactions and 12 genes.

1. MAR04160, EC 3.5.4.16
   GTP + H2O => 6-[(1S,2R)-1,2-dihydroxy-3-triphosphooxypropyl]-7,8-dihydropterin + formate + H+  (cytosol)
   Genes: GCH1
   Evidence: PMID 10727395

2. MAR04163, EC 4.2.3.12
   6-[(1S,2R)-1,2-dihydroxy-3-triphosphooxypropyl]-7,8-dihydropterin => 6-pyruvoyltetrahydropterin + triphosphate  (cytosol)
   Genes: PTS
   Evidence: PMID 7493990

3. MAR04165, EC 1.1.1.153
   6-pyruvoyltetrahydropterin + 2 H+ + 2 NADPH <=> 2 NADP+ + tetrahydrobiopterin  (cytosol)
   Genes: SPR

4. MAR04523, EC 1.5.1.34
   dihydrobiopterin + H+ + NADPH <=> NADP+ + tetrahydrobiopterin  (cytosol)
   Genes: QDPR
   Evidence: PMID 7317032

5. L-Tryptophan, Tetrahydrobiopterin:Oxygen Oxidoreductase (5-Hydroxylating), EC 1.14.16.4
   O2 + tetrahydrobiopterin + tryptophan => 5-hydroxy-L-tryptophan + dihydrobiopterin + H2O  (cytosol)
   Genes: TPH1 or TPH2

6. MAR08740
   5-methyl-THF + dihydrobiopterin => 5,10-methylene-THF + H+ + tetrahydrobiopterin  (cytosol) Closed in the default model.

7. MAR04166, EC 1.1.1.153, 1.1.1.220
   6-pyruvoyltetrahydropterin + H+ + NADPH => 6-lactoyl-5,6,7,8-tetrahydropterin + NADP+  (cytosol)
   Genes: SPR
   Evidence: PMID 1883349, 2511841

8. MAR04167, EC 1.1.1.153
   6-lactoyl-5,6,7,8-tetrahydropterin + H+ + NADPH => NADP+ + tetrahydrobiopterin  (cytosol)
   Genes: SPR
   Evidence: PMID 1883349

9. MAR04816, EC 3.1.3.1
   6-[(1S,2R)-1,2-dihydroxy-3-triphosphooxypropyl]-7,8-dihydropterin + 3 H2O => dihydroneopterin + 2 H+ + 3 Pi  (cytosol)
   Genes: ALPL or ALPP or ALPG or ALPI
   Evidence: PMID 1730777 Closed in the default model.

10. MAR04817, EC 3.5.4.16
   2,5-diamino-6-(5-triphosphoryl-3,4-trihydroxy-2-oxopentyl)-amino-4-oxopyrimidine <=> 6-[(1S,2R)-1,2-dihydroxy-3-triphosphooxypropyl]-7,8-dihydropterin + H2O  (cytosol)
   Genes: GCH1
   Evidence: PMID 10727395

11. MAR04833, EC 3.5.4.16
   2,5-diaminopyrimidine nucleoside triphosphate + formate + H+ <=> formamidopyrimidine nucleoside triphosphate + H2O  (cytosol)
   Genes: GCH1
   Evidence: PMID 10727395

12. MAR04162, EC 3.5.4.16
   GTP + H2O => 6-[(1S,2R)-1,2-dihydroxy-3-triphosphooxypropyl]-7,8-dihydropterin + formate + H+  (nucleus)
   Genes: GCH1
   Evidence: PMID 10727395

13. MAR04818, EC 3.5.4.16
   2,5-diamino-6-(5-triphosphoryl-3,4-trihydroxy-2-oxopentyl)-amino-4-oxopyrimidine <=> 6-[(1S,2R)-1,2-dihydroxy-3-triphosphooxypropyl]-7,8-dihydropterin + H2O  (nucleus)
   Genes: GCH1
   Evidence: PMID 10727395

14. MAR08738, EC 4.2.3.12
   6-[(1S,2R)-1,2-dihydroxy-3-triphosphooxypropyl]-7,8-dihydropterin => 6-pyruvoyltetrahydropterin + triphosphate  (nucleus)
   Genes: PTS

15. MAR08739, EC 1.1.1.153
   6-pyruvoyltetrahydropterin + 2 H+ + 2 NADPH => 2 NADP+ + tetrahydrobiopterin  (nucleus)
   Genes: SPR

16. MAR04834, EC 3.5.4.16
   2,5-diaminopyrimidine nucleoside triphosphate + formate + H+ <=> formamidopyrimidine nucleoside triphosphate + H2O  (nucleus)
   Genes: GCH1
   Evidence: PMID 10727395

17. MAR04169, EC 3.5.4.16
   GTP + H2O => formamidopyrimidine nucleoside triphosphate  (cytosol)
   Genes: GCH1
   Evidence: PMID 10727395

18. MAR04170, EC 3.5.4.16
   GTP + H2O => formamidopyrimidine nucleoside triphosphate  (nucleus)
   Genes: GCH1
   Evidence: PMID 10727395

19. MAR04539, EC 4.2.1.96
   4alpha-hydroxytetrahydrobiopterin => H2O + O2-4a-cyclic-tetrahydrobiopterin  (cytosol)
   Genes: PCBD2 or PCBD1
   Evidence: PMID 10727395, 8921004, 10727395, 10727395, 10727395 Closed in the default model.

20. MAR04541, EC 4.2.1.96
   O2-4a-cyclic-tetrahydrobiopterin => quinonoid dihydrobiopterin  (cytosol)
   Genes: PCBD2 or PCBD1 Closed in the default model.

21. MAR04543, EC 4.2.1.96
   4alpha-hydroxytetrahydrobiopterin <=> H2O + quinonoid dihydrobiopterin  (cytosol)
   Genes: PCBD2 or PCBD1
   Evidence: PMID 1988938, 1355046, 10727395

22. MAR04540, EC 4.2.1.96
   4alpha-hydroxytetrahydrobiopterin => H2O + O2-4a-cyclic-tetrahydrobiopterin  (nucleus)
   Genes: PCBD2 or PCBD1
   Evidence: PMID 10727395, 8921004, 10727395, 10727395, 10727395 Closed in the default model.

23. MAR04542, EC 4.2.1.96
   O2-4a-cyclic-tetrahydrobiopterin => quinonoid dihydrobiopterin  (nucleus)
   Genes: PCBD2 or PCBD1
   Evidence: PMID 8921004 Closed in the default model.

24. MAR04544, EC 4.2.1.96
   4alpha-hydroxytetrahydrobiopterin => H2O + quinonoid dihydrobiopterin  (nucleus)
   Genes: PCBD2 or PCBD1
   Evidence: PMID 1988938, 1355046, 10727395 Closed in the default model.

25. MAR04835, EC 3.5.4.16
   2,5-diamino-6-(5-triphosphoryl-3,4-trihydroxy-2-oxopentyl)-amino-4-oxopyrimidine <=> 2,5-diaminopyrimidine nucleoside triphosphate  (cytosol)
   Genes: GCH1
   Evidence: PMID 10727395

26. MAR04836, EC 3.5.4.16
   2,5-diamino-6-(5-triphosphoryl-3,4-trihydroxy-2-oxopentyl)-amino-4-oxopyrimidine <=> 2,5-diaminopyrimidine nucleoside triphosphate  (nucleus)
   Genes: GCH1
   Evidence: PMID 10727395

27. MAR08538, EC 4.2.1.96
   4alpha-hydroxytetrahydrobiopterin => dihydrobiopterin + H2O  (cytosol)
   Genes: PCBD2 or PCBD1 Closed in the default model.